Fluorobenzoate degradation in Bacillus cereus AH820
Subsystem of AGORA2 Bacillus cereus AH820, a genome-scale metabolic model of Bacillus cereus AH820, version 2.01. It holds 3 reactions and 1 gene.

reaction | equation | compartment | EC | gene rule | PMID
3-fluorocyclohexadiene-cis,cis-1,2-diol-1-carboxylate:NAD+oxidoreductase (decarboxylating) | 3-Fluorocyclohexadiene-cis,cis-1,2-diol-1-carboxylate + Nicotinamide adenine dinucleotide => 3-Fluorocatechol + Carbon dioxide + Nicotinamide adenine dinucleotide - reduced | cytosol | - | WP_001100501.1 | -
4-fluorocyclohexadiene-cis,cis-1,2-diol-1-carboxylate:NAD+oxidoreductase (decarboxylating) | 4-Fluorocyclohexadiene-cis,cis-1,2-diol-1-carboxylate + Nicotinamide adenine dinucleotide <=> 4-Fluorocatechol + Carbon dioxide + Nicotinamide adenine dinucleotide - reduced | cytosol | - | WP_001100501.1 | -
5-Fluorocyclohexadiene-cis,cis-1,2-diol-1-carboxylate:NAD+oxidoreductase (decarboxylating) | 5-Fluorocyclohexadiene-cis,cis-1,2-diol-1-carboxylate + Nicotinamide adenine dinucleotide <=> 4-Fluorocatechol + Carbon dioxide + Nicotinamide adenine dinucleotide - reduced | cytosol | - | WP_001100501.1 | -